# Cardiolipin Biosynthesis CL(18:2(9Z,12Z)/18:1(11Z)/22:5(7Z,10Z,13Z,16Z,19Z)/22:5(7Z,10Z,13Z,16Z,19Z)) (SMP0094830, PW095851)

Organism: Rattus norvegicus
Category: Metabolic

## Reactions and transport
1. NADH + Dihydroxyacetone phosphate + Hydrogen Ion => NAD + Glycerol 3-phosphate; enzyme: Glycerol-3-phosphate dehydrogenase [NAD(+)], cytoplasmic (Gpd1l)
2. Linoleoyl-CoA + Glycerol 3-phosphate => Coenzyme A + LPA(18:2(9Z,12Z)/0:0); enzyme: Glycerol-3-phosphate acyltransferase 2, mitochondrial (Gpat2)
3. LPA(18:2(9Z,12Z)/0:0) + cis-Vaccenoyl-CoA => Coenzyme A + PA(18:2(9Z,12Z)/18:1(11Z)); enzyme: 1-acylglycerol-3-phosphate O-acyltransferase 1
4. Transport: PA(18:2(9Z,12Z)/18:1(11Z)) [Mitochondrial Outer Membrane] => PA(18:2(9Z,12Z)/18:1(11Z)) [Mitochondrial Inner Membrane]
5. Cytidine triphosphate + PA(18:2(9Z,12Z)/18:1(11Z)) => CDP-DG(18:2(9Z,12Z)/18:1(11Z)) + Pyrophosphate; enzyme: Phosphatidate cytidylyltransferase (Cds2); EC 2.7.7.41
6. CDP-DG(18:2(9Z,12Z)/18:1(11Z)) + Glycerol 3-phosphate => Cytidine monophosphate + PGP(18:2(9Z,12Z)/18:1(11Z)); enzyme: CDP-diacylglycerol--glycerol-3-phosphate 3-phosphatidyltransferase (Pgs1); EC 2.7.8.5
7. Water + PGP(18:2(9Z,12Z)/18:1(11Z)) => PG(18:2(9Z,12Z)/18:1(11Z)) + Phosphate; enzyme: Phosphatidylglycerophosphatase and protein-tyrosine phosphatase 1 (Ptpmt1)
8. PG(18:2(9Z,12Z)/18:1(11Z)) + CDP-DG(22:5(7Z,10Z,13Z,16Z,19Z)/22:5(7Z,10Z,13Z,16Z,19Z)) => Cytidine monophosphate + CL(18:2(9Z,12Z)/18:1(11Z)/22:5(7Z,10Z,13Z,16Z,19Z)/22:5(7Z,10Z,13Z,16Z,19Z)); enzyme: Cardiolipin synthase (CMP-forming) (Crls1)

## Linked pathways
Glycolysis via Dihydroxyacetone phosphate

## Proteins
Phosphatidate cytidylyltransferase (Cds2, G3V8W2); Phosphatidylglycerophosphatase and protein-tyrosine phosphatase 1 (Ptpmt1, G3V7B6); CDP-diacylglycerol--glycerol-3-phosphate 3-phosphatidyltransferase (Pgs1, D4A5W8); Cardiolipin synthase (CMP-forming) (Crls1, Q5U2V5); Glycerol-3-phosphate dehydrogenase [NAD(+)] (Gpd1l, D3ZAP9); Glycerol-3-phosphate acyltransferase 2, mitochondrial (Gpat2, D3ZI76); 1-acylglycerol-3-phosphate O-acyltransferase 1

## Metabolites
CDP-DG(18:2(9Z,12Z)/18:1(11Z)); CDP-DG(22:5(7Z,10Z,13Z,16Z,19Z)/22:5(7Z,10Z,13Z,16Z,19Z)); CL(18:2(9Z,12Z)/18:1(11Z)/22:5(7Z,10Z,13Z,16Z,19Z)/22:5(7Z,10Z,13Z,16Z,19Z)); Coenzyme A; Cytidine monophosphate; Cytidine triphosphate; Dihydroxyacetone phosphate; Glycerol 3-phosphate; Hydrogen Ion; LPA(18:2(9Z,12Z)/0:0); Linoleoyl-CoA; NAD; NADH; PA(18:2(9Z,12Z)/18:1(11Z)); PG(18:2(9Z,12Z)/18:1(11Z)); PGP(18:2(9Z,12Z)/18:1(11Z)); Phosphate; Pyrophosphate; Water; cis-Vaccenoyl-CoA

## Description
Cardiolipin (CL) is an important component of the inner mitochondrial membrane where it constitutes about 20% of the total lipid composition. It is essential for the optimal function of numerous enzymes that are involved in mitochondrial energy metabolism (Wikipedia). Cardiolipin biosynthesis occurs mainly in the mitochondria, but there also exists an alternative synthesis route for CDP-diacylglycerol that takes place in the endoplasmic reticulum. This second route may supplement this pathway. All membrane-localized enzymes are coloured dark green in the image. First, dihydroxyacetone phosphate (or glycerone phosphate) from glycolysis is used by the cytosolic enzyme glycerol-3-phosphate dehydrogenase [NAD(+)] to synthesize sn-glycerol 3-phosphate. Second, the mitochondrial outer membrane enzyme glycerol-3-phosphate acyltransferase esterifies an acyl-group to the sn-1 position of sn-glycerol 3-phosphate to form 1-acyl-sn-glycerol 3-phosphate (lysophosphatidic acid or LPA). Third, the enzyme 1-acyl-sn-glycerol-3-phosphate acyltransferase converts LPA into phosphatidic acid (PA or 1,2-diacyl-sn-glycerol 3-phosphate) by esterifying an acyl-group to the sn-2 position of the glycerol backbone. PA is then transferred to the inner mitochondrial membrane to continue cardiolipin synthesis. Fourth, magnesium-dependent phosphatidate cytidylyltransferase catalyzes the conversion of PA into CDP-diacylglycerol. Fifth, CDP-diacylglycerol--glycerol-3-phosphate 3-phosphatidyltransferase synthesizes phosphatidylglycerophosphate (PGP). Sixth, phosphatidylglycerophosphatase and protein-tyrosine phosphatase dephosphorylates PGP to form phosphatidylglycerol (PG). Last, cardiolipin synthase catalyzes the synthesis of cardiolipin by transferring a phosphatidyl group from a second CDP-diacylglycerol to PG. It requires a divalent metal cation cofactor.